A KEGG organism pathway
Organism: Pseudomonas azerbaijanorientalis (Prokaryotes > Bacteria > other Gammaproteobacteria > Pseudomonas) (part 2 of 3)
Genes are placed on KEGG's reference pathway by orthology. The organism may not use every step.

[Reaction sequence 17]
7) meso-2,6-Diaminoheptanedioate <=> L-Lysine. meso-2,6-Diaminoheptanedioate <=> L-Lysine + CO2 (R00451, EC 4.1.1.20). Catalysed by diaminopimelate decarboxylase: lysA (KSS91_27980).

[Reaction sequence 18 (genes listed for only part of it)]
1) Acetyl-CoA + Oxaloacetate <=> Citrate. Citrate + CoA <=> Acetyl-CoA + H2O + Oxaloacetate (R00351, EC 2.3.3.1, 2.3.3.5). Catalysed by citrate synthase: gltA (KSS91_20615); 2-methylcitrate synthase: prpC (KSS91_08775).
2) Citrate <=> cis-Aconitate. Citrate <=> cis-Aconitate + H2O (R01325, EC 4.2.1.3). Catalysed by aconitate hydratase 2 / 2-methylisocitrate dehydratase: acnB (KSS91_16275); aconitate hydratase A / 2-methylisocitrate dehydratase: acnA (KSS91_09125).
3) cis-Aconitate <=> Isocitrate. Isocitrate <=> cis-Aconitate + H2O (R01900, EC 4.2.1.3). Catalysed by aconitate hydratase 2 / 2-methylisocitrate dehydratase: acnB; aconitate hydratase A / 2-methylisocitrate dehydratase: acnA.
4) Isocitrate <=> Glyoxylate. Isocitrate <=> Succinate + Glyoxylate (R00479, EC 4.1.3.1). Catalysed by isocitrate/methylisocitrate lyase: aceA (KSS91_18555).
5) Acetyl-CoA + Glyoxylate <=> (S)-Malate. (S)-Malate + CoA <=> Acetyl-CoA + H2O + Glyoxylate (R00472, EC 2.3.3.9). Catalysed by malate synthase: KSS91_26515.
6) (S)-Malate <=> Oxaloacetate. Reaction R00342. No gene is listed for this step.

[Reaction sequence 19 (genes listed for only part of it)]
1) D-Glucose 1-phosphate <=> ADP-glucose. Reaction R00948. No gene is listed for this step.
2) ADP-glucose <=> Amylose. ADP-glucose + Amylose <=> ADP + Amylose (R02421, EC 2.4.1.21). Catalysed by starch synthase: glgA (KSS91_15625).
3) Amylose <=> Starch (R02110, EC 2.4.1.18). Catalysed by 1,4-alpha-glucan branching enzyme: glgB (KSS91_15675).
4) Starch <=> Maltodextrin. Starch + n H2O <=> (n+1) Maltodextrin (R11261, EC 3.2.1.68). Catalysed by isoamylase: glgX (KSS91_15650).
5) Maltodextrin <=> 1-alpha-D-[(1->4)-alpha-D-Glucosyl](n-1)-alpha-D-glucopyranoside (R01824, EC 5.4.99.15). Catalysed by (1->4)-alpha-D-glucan 1-alpha-D-glucosylmutase: KSS91_15640.
6) 1-alpha-D-[(1->4)-alpha-D-Glucosyl](n-1)-alpha-D-glucopyranoside <=> alpha,alpha-Trehalose. 1-alpha-D-[(1->4)-alpha-D-Glucosyl](n-1)-alpha-D-glucopyranoside + H2O <=> alpha,alpha-Trehalose + Maltodextrin (R11256, EC 3.2.1.141). Catalysed by maltooligosyltrehalose trehalohydrolase: treZ (KSS91_15630).

[Reaction sequence 20 (genes listed for only part of it)]
1) Ammonia <=> L-Glutamine. ATP + L-Glutamate + Ammonia <=> ADP + Orthophosphate + L-Glutamine (R00253, EC 6.3.1.2). Catalysed by glutamine synthetase: glnA (KSS91_02230), KSS91_07385, KSS91_10735, KSS91_15500, KSS91_17135, KSS91_18180, KSS91_22305, KSS91_27560, KSS91_27570.
2) L-Glutamine <=> Carbamoyl phosphate. 2 ATP + L-Glutamine + HCO3- + H2O <=> 2 ADP + Orthophosphate + L-Glutamate + Carbamoyl phosphate (R00575, EC 6.3.5.5). Catalysed by carbamoyl-phosphate synthase large subunit: carB (KSS91_04295); carbamoyl-phosphate synthase small subunit: carA (KSS91_04290).
3) Carbamoyl phosphate <=> L-Citrulline. Carbamoyl phosphate + L-Ornithine <=> Orthophosphate + L-Citrulline (R01398, EC 2.1.3.3). Catalysed by ornithine carbamoyltransferase: KSS91_22895, argF (KSS91_23560).
4) L-Citrulline <=> N-(L-Arginino)succinate. ATP + L-Citrulline + L-Aspartate <=> AMP + Diphosphate + N-(L-Arginino)succinate (R01954, EC 6.3.4.5). Catalysed by argininosuccinate synthase: KSS91_23515.
5) N-(L-Arginino)succinate <=> L-Arginine. N-(L-Arginino)succinate <=> Fumarate + L-Arginine (R01086, EC 4.3.2.1). Catalysed by argininosuccinate lyase: argH (KSS91_27935).
6) L-Arginine <=> CO2 + Ammonia. Reaction R13308. No gene is listed for this step.

[Reaction sequence 21]
1) Dimethylallyl diphosphate + Isopentenyl diphosphate <=> Geranyl diphosphate. Dimethylallyl diphosphate + Isopentenyl diphosphate <=> Diphosphate + Geranyl diphosphate (R01658, EC 2.5.1.1). Catalysed by geranylgeranyl diphosphate synthase, type II: ispA (KSS91_25605).
2) Geranyl diphosphate + Isopentenyl diphosphate <=> trans,trans-Farnesyl diphosphate. Geranyl diphosphate + Isopentenyl diphosphate <=> Diphosphate + trans,trans-Farnesyl diphosphate (R02003, EC 2.5.1.10). Catalysed by geranylgeranyl diphosphate synthase, type II: ispA.
3) trans,trans-Farnesyl diphosphate + Isopentenyl diphosphate <=> Geranylgeranyl diphosphate. trans,trans-Farnesyl diphosphate + Isopentenyl diphosphate <=> Diphosphate + Geranylgeranyl diphosphate (R02061, EC 2.5.1.29). Catalysed by geranylgeranyl diphosphate synthase, type II: ispA.

[Further reactions]
3-Oxo-OPC8-CoA <=> OPC6-CoA. OPC6-CoA + Acetyl-CoA <=> CoA + 3-Oxo-OPC8-CoA (R07891, EC 2.3.1.16). Catalysed by acetyl-CoA acyltransferase: KSS91_19120, KSS91_19325, KSS91_07615, fadA (KSS91_09185).
3-Oxo-OPC6-CoA <=> OPC4-CoA. OPC4-CoA + Acetyl-CoA <=> CoA + 3-Oxo-OPC6-CoA (R07895, EC 2.3.1.16). Catalysed by acetyl-CoA acyltransferase: KSS91_19120, KSS91_19325, KSS91_07615, fadA.
3-Oxo-OPC4-CoA <=> (+)-7-Isojasmonic acid CoA. (+)-7-Isojasmonic acid CoA + Acetyl-CoA <=> CoA + 3-Oxo-OPC4-CoA (R07899, EC 2.3.1.16). Catalysed by acetyl-CoA acyltransferase: KSS91_19120, KSS91_19325, KSS91_07615, fadA.
Acetyl-CoA <=> Acetoacetyl-CoA. 2 Acetyl-CoA <=> CoA + Acetoacetyl-CoA (R00238, EC 2.3.1.16, 2.3.1.9). Catalysed by acetyl-CoA C-acetyltransferase: KSS91_03795, KSS91_10935, KSS91_13525, KSS91_19120, KSS91_19325, KSS91_19700, KSS91_19985; acetyl-CoA acyltransferase: KSS91_19120, KSS91_19325, KSS91_07615, fadA.
trans-Anhydromevalonate 5-phosphate <=> Isopentenyl phosphate. trans-Anhydromevalonate 5-phosphate <=> Isopentenyl phosphate + CO2 (R12895, EC 4.1.1.126). Catalysed by flavin prenyltransferase: ubiX.
1,4-Dihydroxy-2-naphthoyl-CoA <=> 1,4-Dihydroxy-2-naphthoate. 1,4-Dihydroxy-2-naphthoyl-CoA + H2O <=> 1,4-Dihydroxy-2-naphthoate + CoA (R07262, EC 3.1.2.28). Catalysed by 1,4-dihydroxy-2-naphthoyl-CoA hydrolase: KSS91_22035.
2-Phosphoglycolate <=> Glycolate. 2-Phosphoglycolate + H2O <=> Glycolate + Orthophosphate (R01334, EC 3.1.3.18). Catalysed by phosphoglycolate phosphatase: KSS91_00890, KSS91_21760, KSS91_26170.
Glycolate + Oxygen <=> Glyoxylate + Hydrogen peroxide (R00475, EC 1.1.3.15). Catalysed by glycolate dehydrogenase FAD-linked subunit: glcD (KSS91_17235); glycolate dehydrogenase FAD-binding subunit: glcE (KSS91_17240); glycolate dehydrogenase iron-sulfur subunit: glcF (KSS91_17245).
Hydrogen peroxide <=> Oxygen. 2 Hydrogen peroxide <=> Oxygen + 2 H2O (R00009, EC 1.11.1.6). Catalysed by catalase: katE (KSS91_01005), KSS91_18805, KSS91_25805.
Glyoxylate + L-Glutamate <=> 2-Oxoglutarate + Glycine. Glycine + 2-Oxoglutarate <=> Glyoxylate + L-Glutamate (R00372, EC 2.6.1.-). Catalysed by 2-aminoadipate transaminase: KSS91_20115.
Glycine <=> L-Serine. 5,10-Methylenetetrahydrofolate + Glycine + H2O <=> Tetrahydrofolate + L-Serine (R00945, EC 2.1.2.1). Catalysed by glycine hydroxymethyltransferase: KSS91_18305, KSS91_24990, KSS91_26620.
Hydroxypyruvate <=> D-Glycerate. D-Glycerate + NAD+ <=> Hydroxypyruvate + NADH + H+ (R01388, EC 1.1.1.29, 1.1.1.81). Catalysed by glycerate dehydrogenase: KSS91_24200; glyoxylate/hydroxypyruvate/2-ketogluconate reductase: KSS91_05055.
Hydroxypyruvate <=> D-Glycerate. D-Glycerate + NADP+ <=> Hydroxypyruvate + NADPH + H+ (R01392, EC 1.1.1.79, 1.1.1.81). Catalysed by glyoxylate/hydroxypyruvate/2-ketogluconate reductase: KSS91_05055.
Glycine <=> Ammonia. Glycine + Tetrahydrofolate + NAD+ <=> 5,10-Methylenetetrahydrofolate + Ammonia + CO2 + NADH + H+ (R01221, EC 1.4.1.27). Catalysed by glycine cleavage system P protein (glycine dehydrogenase): gcvP (KSS91_22920), gcvP (KSS91_27675); dihydrolipoyl dehydrogenase: lpdA (KSS91_00535), lpdA (KSS91_16535), lpdA (KSS91_20580); glycine cleavage system T protein (aminomethyltransferase): gcvT (KSS91_22930), gcvT (KSS91_27690); glycine cleavage system H protein: gcvH (KSS91_18300), gcvH (KSS91_22915), gcvH (KSS91_27685).
Demethylmenaquinol <=> Menaquinol. Demethylmenaquinol + S-Adenosyl-L-methionine <=> Menaquinol + S-Adenosyl-L-homocysteine (R09736, EC 2.1.1.163). Catalysed by demethylmenaquinone methyltransferase / 2-methoxy-6-polyprenyl-1,4-benzoquinol methylase: ubiE.
D-Fructose 6-phosphate <=> D-Mannose 6-phosphate. D-Mannose 6-phosphate <=> D-Fructose 6-phosphate (R00772, EC 5.3.1.8). Catalysed by mannose-1-phosphate guanylyltransferase / mannose-6-phosphate isomerase: KSS91_08595, KSS91_23900.
D-Mannose 6-phosphate <=> D-Mannose 1-phosphate (R01818, EC 5.4.2.8). Catalysed by phosphomannomutase / phosphoglucomutase: KSS91_00120.
D-Mannose 1-phosphate <=> GDP-mannose. GTP + D-Mannose 1-phosphate <=> Diphosphate + GDP-mannose (R00885, EC 2.7.7.13). Catalysed by mannose-1-phosphate guanylyltransferase / mannose-6-phosphate isomerase: KSS91_08595, KSS91_23900.
Anthraniloyl-CoA <=> 2-Methylquinolin-4-ol. Anthraniloyl-CoA + 2 Malonyl-CoA <=> 2-Methylquinolin-4-ol + 3 CO2 + 3 CoA (R12049, EC 2.3.1.-). Catalysed by acyl carrier protein: KSS91_02725, KSS91_02730, acpP (KSS91_21720).
Indoleglycerol phosphate <=> Indole. Indoleglycerol phosphate <=> Indole + D-Glyceraldehyde 3-phosphate (R02340, EC 4.2.1.20). Catalysed by tryptophan synthase alpha chain: trpA; tryptophan synthase beta chain: trpB.
L-Methionine <=> S-Adenosyl-L-methionine. Orthophosphate + Diphosphate + S-Adenosyl-L-methionine <=> ATP + L-Methionine + H2O (R00177, EC 2.5.1.6). Catalysed by S-adenosylmethionine synthetase: metK (KSS91_26885).
L-4-Hydroxyphenylglycine + L-Arginine + L-Serine <=> Nocardicin G. 5 ATP + 3 L-4-Hydroxyphenylglycine + L-Arginine + L-Serine + H2O <=> 5 AMP + 5 Diphosphate + Nocardicin G + L-4-Hydroxyphenylglycyl-L-arginine (R10880). Catalysed by MbtH protein: KSS91_08435.
N6-Hydroxy-L-lysine <=> N6-Acetyl-N6-hydroxy-L-lysine. Acetyl-CoA + N6-Hydroxy-L-lysine <=> CoA + N6-Acetyl-N6-hydroxy-L-lysine (R03168, EC 2.3.1.102). Catalysed by acetyl CoA:N6-hydroxylysine acetyl transferase: KSS91_08335.
L-Arogenate <=> L-Phenylalanine. L-Arogenate <=> L-Phenylalanine + H2O + CO2 (R00691, EC 4.2.1.51, 4.2.1.91). Catalysed by cyclohexadienyl dehydratase: KSS91_09465; chorismate mutase / prephenate dehydratase: pheA.
3-Dehydroshikimate <=> 3,4-Dihydroxybenzoate. 3-Dehydroshikimate <=> 3,4-Dihydroxybenzoate + H2O (R01627, EC 4.2.1.118). Catalysed by 3-dehydroshikimate dehydratase: KSS91_25125.
L-Glutamate + L-Cysteine => gamma-L-Glutamyl-L-cysteine. ATP + L-Glutamate + L-Cysteine <=> ADP + Orthophosphate + gamma-L-Glutamyl-L-cysteine (R00894, EC 6.3.2.2). Catalysed by glutamate---cysteine ligase: gshA (KSS91_01770).
trans,trans-Farnesyl diphosphate <=> di-trans,poly-cis-Undecaprenyl diphosphate. trans,trans-Farnesyl diphosphate + 8 Isopentenyl diphosphate <=> di-trans,poly-cis-Undecaprenyl diphosphate + 8 Diphosphate (R06447, EC 2.5.1.31). Catalysed by undecaprenyl diphosphate synthase: uppS (KSS91_06325).
trans,trans-Farnesyl diphosphate <=> all-trans-Octaprenyl diphosphate. trans,trans-Farnesyl diphosphate + 5 Isopentenyl diphosphate <=> all-trans-Octaprenyl diphosphate + 5 Diphosphate (R09248, EC 2.5.1.90). Catalysed by octaprenyl-diphosphate synthase: KSS91_24915.
Acyl-carrier protein + Malonyl-CoA <=> Malonyl-[acyl-carrier protein]. Malonyl-CoA + Acyl-carrier protein <=> CoA + Malonyl-[acyl-carrier protein] (R01626, EC 2.3.1.39). Catalysed by [acyl-carrier-protein] S-malonyltransferase: fabD (KSS91_21730).
Acetyl-CoA <=> Malonyl-CoA. ATP + Acetyl-CoA + HCO3- <=> ADP + Orthophosphate + Malonyl-CoA (R00742, EC 6.4.1.2). Catalysed by acetyl-CoA carboxylase, biotin carboxylase subunit: accC (KSS91_03630), accC (KSS91_11675); acetyl-CoA carboxylase carboxyl transferase subunit alpha: KSS91_06385; acetyl-CoA carboxylase carboxyl transferase subunit beta: accD (KSS91_09690); acetyl-CoA carboxylase biotin carboxyl carrier protein: accB (KSS91_03635), KSS91_11680, KSS91_11685.
Acetaldehyde <=> Acetate. Acetaldehyde + NAD+ + H2O <=> Acetate + NADH + H+ (R00710, EC 1.2.1.3). Catalysed by aldehyde dehydrogenase (NAD+): KSS91_15365, KSS91_15420; alcohol / (R,R)-butanediol / aldehyde dehydrogenase: KSS91_12330.
Acetate <=> Acetyl-CoA. ATP + Acetate + CoA <=> AMP + Diphosphate + Acetyl-CoA (R00235, EC 6.2.1.1). Catalysed by acetyl-CoA synthetase: KSS91_12080, KSS91_13515, acs (KSS91_14130), acs (KSS91_22470), acs (KSS91_24685).
Propanoyl-CoA + Acetyl-CoA <=> 2-Methylacetoacetyl-CoA. Propanoyl-CoA + Acetyl-CoA <=> CoA + 2-Methylacetoacetyl-CoA (R00927, EC 2.3.1.16). Catalysed by acetyl-CoA acyltransferase: KSS91_19120, KSS91_19325, KSS91_07615, fadA.
cis-beta-D-Glucosyl-2-hydroxycinnamate <=> cis-2-Hydroxycinnamate. cis-beta-D-Glucosyl-2-hydroxycinnamate + H2O <=> cis-2-Hydroxycinnamate + D-Glucose (R04998, EC 3.2.1.21). Catalysed by beta-glucosidase: bglX (KSS91_07010).
Acetaldehyde <=> Acetate. Acetaldehyde + NADP+ + H2O <=> Acetate + NADPH + H+ (R00711, EC 1.2.1.-). Catalysed by aldehyde dehydrogenase: KSS91_14140, KSS91_16415, KSS91_25515.
Malonyl-CoA <=> Dodecanoyl-[acyl-carrier protein]. Malonyl-CoA + Acetyl-CoA <=> Dodecanoyl-[acyl-carrier protein] (R11671). Catalysed by 3-oxoacyl-[acyl-carrier protein] reductase: fabG (KSS91_02650), KSS91_03790, KSS91_11270, KSS91_12105, KSS91_14620, KSS91_16775, KSS91_19905, fabG (KSS91_21725), KSS91_23455; enoyl-[acyl-carrier protein] reductase I: KSS91_16140; [acyl-carrier-protein] S-malonyltransferase: fabD.
4-Hydroxybenzoyl-CoA <=> 4-Hydroxybenzoate. 4-Hydroxybenzoyl-CoA + H2O <=> 4-Hydroxybenzoate + CoA (R01301, EC 3.1.2.23). Catalysed by 4-hydroxybenzoyl-CoA thioesterase: ybgC (KSS91_22995).
L-Aspartate <=> Oxaloacetate. L-Aspartate + 2-Oxoglutarate <=> Oxaloacetate + L-Glutamate (R00355, EC 2.6.1.1). Catalysed by aspartate aminotransferase: KSS91_21150.
Oxaloacetate <=> Phosphoenolpyruvate. ATP + Oxaloacetate <=> ADP + Phosphoenolpyruvate + CO2 (R00341, EC 4.1.1.49). Catalysed by phosphoenolpyruvate carboxykinase (ATP): KSS91_01815.
Pyruvate <=> Phosphoenolpyruvate. ATP + Pyruvate + H2O <=> AMP + Phosphoenolpyruvate + Orthophosphate (R00199, EC 2.7.9.2). Catalysed by pyruvate, water dikinase: ppsA (KSS91_08795).
Pyruvate <=> Phosphoenolpyruvate. ATP + Pyruvate <=> ADP + Phosphoenolpyruvate (R00200, EC 2.7.1.40). Catalysed by pyruvate kinase: pyk (KSS91_20695), pyk (KSS91_23195).
Pyruvate <=> Acetyl-CoA. Pyruvate + CoA + NAD+ <=> Acetyl-CoA + CO2 + NADH + H+ (R00209, EC 1.2.1.104). Catalysed by pyruvate dehydrogenase E1 component: aceE (KSS91_02845); dihydrolipoyl dehydrogenase: lpdA; pyruvate dehydrogenase E2 component (dihydrolipoyllysine-residue acetyltransferase): aceF (KSS91_02840).
4-Coumarate <=> 4-Hydroxystyrene. 4-Coumarate <=> 4-Hydroxystyrene + CO2 (R02952, EC 4.1.1.102). Catalysed by flavin prenyltransferase: ubiX.
Sinapyl alcohol <=> Syringyl lignin (R03919, EC 1.11.1.21). Catalysed by catalase-peroxidase: katG (KSS91_17580).
Dopamine <=> 3,4-Dihydroxyphenylacetaldehyde. Dopamine + H2O + Oxygen <=> 3,4-Dihydroxyphenylacetaldehyde + Ammonia + Hydrogen peroxide (R04300, EC 1.4.3.4). Catalysed by monoamine oxidase: KSS91_26965.
L-Tyrosine <=> 3-(4-Hydroxyphenyl)pyruvate. L-Tyrosine + 2-Oxoglutarate <=> 3-(4-Hydroxyphenyl)pyruvate + L-Glutamate (R00734, EC 2.6.1.1, 2.6.1.57, 2.6.1.9). Catalysed by aspartate aminotransferase: KSS91_21150; histidinol-phosphate aminotransferase: hisC; aromatic-amino-acid transaminase: KSS91_09565.
Coniferyl alcohol <=> Guaiacyl lignin (R02596, EC 1.11.1.21). Catalysed by catalase-peroxidase: katG.
4-Coumaryl alcohol <=> p-Hydroxyphenyl lignin (R04007, EC 1.11.1.21). Catalysed by catalase-peroxidase: katG.
Dimethylallyl diphosphate <=> tRNA containing 6-isopentenyladenosine. Dimethylallyl diphosphate + tRNA adenine <=> Diphosphate + tRNA containing 6-isopentenyladenosine (R01122, EC 2.5.1.75). Catalysed by tRNA dimethylallyltransferase: miaA (KSS91_03125).
Dimethylallyl diphosphate <=> 1-Hydroxy-2-methyl-2-butenyl 4-diphosphate. Dimethylallyl diphosphate + 2 Oxidized ferredoxin + H2O <=> 1-Hydroxy-2-methyl-2-butenyl 4-diphosphate + 2 Reduced ferredoxin + 2 H+ (R08210, EC 1.17.7.4). Catalysed by 4-hydroxy-3-methylbut-2-en-1-yl diphosphate reductase: ispH.
Menaquinone <=> Menaquinol. Menaquinone + H+ + NADH <=> Menaquinol + NAD+ (R02964, EC 1.6.5.2). Catalysed by NAD(P)H dehydrogenase (quinone): KSS91_11635, KSS91_15415; NAD(P)H dehydrogenase (quinone): KSS91_10390, wrbA (KSS91_22170).
2,3-Dihydroxybenzoate <=> Enterochelin. 6 ATP + 3 2,3-Dihydroxybenzoate + 3 L-Serine <=> Enterochelin + 6 AMP + 6 Diphosphate (R07644, EC 6.3.2.14). Catalysed by enterobactin synthetase component D / holo-[acyl-carrier protein] synthase: KSS91_22230.
Phylloquinol <=> Phylloquinone. Phylloquinone + NADH + H+ <=> Phylloquinol + NAD+ (R03816, EC 1.6.5.2). Catalysed by NAD(P)H dehydrogenase (quinone): KSS91_11635, KSS91_15415; NAD(P)H dehydrogenase (quinone): KSS91_10390, wrbA.
L-Valine <=> 3-Methyl-2-oxobutanoic acid. L-Valine + Pyruvate <=> 3-Methyl-2-oxobutanoic acid + L-Alanine (R01215, EC 2.6.1.66). Catalysed by alanine-synthesizing transaminase: KSS91_08135.
L-Valine <=> 3-Methyl-2-oxobutanoic acid. L-Valine + H2O + NAD+ <=> 3-Methyl-2-oxobutanoic acid + Ammonia + NADH + H+ (R01434, EC 1.4.1.9). Catalysed by leucine dehydrogenase: KSS91_04990.
L-Isoleucine <=> (S)-3-Methyl-2-oxopentanoic acid. L-Isoleucine + NAD+ + H2O <=> (S)-3-Methyl-2-oxopentanoic acid + Ammonia + NADH + H+ (R02196, EC 1.4.1.9). Catalysed by leucine dehydrogenase: KSS91_04990.
2-Oxoglutarate <=> Succinyl-CoA. 2-Oxoglutarate + CoA + NAD+ <=> Succinyl-CoA + CO2 + NADH + H+ (R08549, EC 1.2.1.105). Catalysed by 2-oxoglutarate dehydrogenase E1 component: KSS91_20590; dihydrolipoyl dehydrogenase: lpdA; 2-oxoglutarate dehydrogenase E2 component (dihydrolipoamide succinyltransferase): odhB (KSS91_20585).
L-Glutamate <=> 2-Oxoglutarate. 2 L-Glutamate + NADP+ <=> L-Glutamine + 2-Oxoglutarate + NADPH + H+ (R00114, EC 1.4.1.13). Catalysed by glutamate synthase (NADPH) large chain: gltB (KSS91_02555); glutamate synthase (NADPH) small chain: KSS91_02560.
L-Glutamate <=> L-Glutamyl 5-phosphate. ATP + L-Glutamate <=> ADP + L-Glutamyl 5-phosphate (R00239, EC 2.7.2.11). Catalysed by glutamate 5-kinase: proB (KSS91_24895).
L-Glutamate <=> N-Acetyl-L-glutamate. Acetyl-CoA + L-Glutamate <=> CoA + N-Acetyl-L-glutamate (R00259, EC 2.3.1.1). Catalysed by glutamate N-acetyltransferase / amino-acid N-acetyltransferase: argJ (KSS91_23090); amino-acid N-acetyltransferase: argA (KSS91_27630).
N-Acetyl-L-glutamate <=> N-Acetyl-L-glutamate 5-phosphate. ATP + N-Acetyl-L-glutamate <=> ADP + N-Acetyl-L-glutamate 5-phosphate (R02649, EC 2.7.2.8). Catalysed by acetylglutamate kinase: argB (KSS91_00125).
L-Glutamate + L-Aspartate 4-semialdehyde <=> 2-Oxoglutarate + L-2,4-Diaminobutanoate (R06977, EC 2.6.1.76). Catalysed by diaminobutyrate-2-oxoglutarate transaminase: KSS91_08430.
Uroporphyrinogen I <=> Coproporphyrinogen I. Uroporphyrinogen I <=> Coproporphyrinogen I + 4 CO2 (R04972, EC 4.1.1.37). Catalysed by uroporphyrinogen decarboxylase: hemE.
Protoporphyrin <=> Magnesium protoporphyrin. ATP + Protoporphyrin + Magnesium cation + H2O <=> ADP + Orthophosphate + Magnesium protoporphyrin + 2 H+ (R03877, EC 6.6.1.1). Catalysed by magnesium chelatase subunit I: KSS91_12915.
Heme <=> Heme O. Heme + H2O + trans,trans-Farnesyl diphosphate <=> Heme O + Diphosphate (R07411, EC 2.5.1.141). Catalysed by heme o synthase: cyoE (KSS91_00980), cyoE (KSS91_05120).
Heme O <=> Heme A. Heme O + H2O + 2 Acceptor <=> Heme A + 2 Reduced acceptor (R07412, EC 1.17.99.9). Catalysed by heme a synthase: KSS91_00975.
Heme <=> Biliverdin-IX-delta. Heme + 3 Reduced acceptor + 3 Oxygen <=> Biliverdin-IX-delta + CO + Fe2+ + 3 Acceptor + 3 H2O (R11816, EC 1.14.99.58). Catalysed by heme oxygenase (biliverdin-IX-beta and delta-forming): KSS91_22855; heme oxygenase (biliverdin-IX-beta and delta-forming): KSS91_23450.
3-Phospho-D-glycerate <=> 3-Phospho-D-glyceroyl phosphate. ATP + 3-Phospho-D-glycerate <=> ADP + 3-Phospho-D-glyceroyl phosphate (R01512, EC 2.7.2.3). Catalysed by phosphoglycerate kinase: KSS91_26865.
3-Phospho-D-glycerate <=> 3-Phosphonooxypyruvate. 3-Phospho-D-glycerate + NAD+ <=> 3-Phosphonooxypyruvate + NADH + H+ (R01513, EC 1.1.1.95). Catalysed by D-3-phosphoglycerate dehydrogenase / 2-oxoglutarate reductase: serA (KSS91_27475).
L-Serine <=> Pyruvate. L-Serine <=> Pyruvate + Ammonia (R00220, EC 4.3.1.17, 4.3.1.19). Catalysed by L-serine dehydratase: KSS91_05010, KSS91_22925, KSS91_26750; threonine dehydratase: ilvA (KSS91_13755), KSS91_15220, ilvA (KSS91_27445); L-serine/L-threonine ammonia-lyase: KSS91_18005.
L-Serine <=> O-Phospho-L-serine. O-Phospho-L-serine + H2O <=> L-Serine + Orthophosphate (R00582, EC 3.1.3.3). Catalysed by phosphoserine phosphatase: serB (KSS91_03040); phosphoserine / homoserine phosphotransferase: thrH.
O-Phospho-L-serine <=> 3-Phosphonooxypyruvate. O-Phospho-L-serine + 2-Oxoglutarate <=> 3-Phosphonooxypyruvate + L-Glutamate (R04173, EC 2.6.1.52). Catalysed by phosphoserine aminotransferase: serC (KSS91_07705).
L-Serine <=> L-Cysteine. L-Serine + Hydrogen sulfide <=> L-Cysteine + H2O (R00891, EC 4.2.1.22). Catalysed by cystathionine beta-synthase: KSS91_17465.
L-Serine <=> L-Cystathionine. L-Serine + L-Homocysteine <=> L-Cystathionine + H2O (R01290, EC 4.2.1.22). Catalysed by cystathionine beta-synthase: KSS91_17465.
L-Cystathionine <=> L-Cysteine. L-Cystathionine + H2O <=> L-Cysteine + Ammonia + 2-Oxobutanoate (R01001, EC 4.4.1.1). Catalysed by cystathionine gamma-lyase: KSS91_17470.
L-Cystathionine <=> L-Homocysteine. L-Cystathionine + H2O <=> L-Homocysteine + Ammonia + Pyruvate (R01286, EC 4.4.1.13). Catalysed by cysteine-S-conjugate beta-lyase: KSS91_14070.
L-Homocysteine <=> L-Methionine. 5-Methyltetrahydrofolate + L-Homocysteine <=> Tetrahydrofolate + L-Methionine (R00946, EC 2.1.1.13). Catalysed by 5-methyltetrahydrofolate--homocysteine methyltransferase: metH (KSS91_12870).
2-(2'-Methylthio)ethylmalic acid <=> 3-(2'-Methylthio)ethylmalic acid (R08620, EC 4.2.1.170). Catalysed by 3-isopropylmalate/(R)-2-methylmalate dehydratase large subunit: leuC.
2-Oxo-5-methylthiopentanoic acid <=> Homomethionine. 2-Oxo-5-methylthiopentanoic acid + L-Amino acid <=> Homomethionine + 2-Oxo acid (R08622, EC 2.6.1.-). Catalysed by branched-chain amino acid aminotransferase: KSS91_05175, KSS91_16540.
L-Homocysteine <=> L-Methionine. 5-Methyltetrahydropteroyltri-L-glutamate + L-Homocysteine <=> Tetrahydropteroyltri-L-glutamate + L-Methionine (R04405, EC 2.1.1.14). Catalysed by 5-methyltetrahydropteroyltriglutamate--homocysteine methyltransferase: metE (KSS91_11150).
D-Glycerate <=> 2-Phospho-D-glycerate. D-Glycerate + ATP <=> 2-Phospho-D-glycerate + ADP (R08572, EC 2.7.1.165). Catalysed by glycerate 2-kinase: KSS91_13345; glycerate 2-kinase: KSS91_20690.
2-Phospho-D-glycerate <=> Phosphoenolpyruvate. 2-Phospho-D-glycerate <=> Phosphoenolpyruvate + H2O (R00658, EC 4.2.1.11). Catalysed by enolase 1/2/3: eno (KSS91_06405).
2-Phospho-D-glycerate <=> 3-Phospho-D-glycerate (R01518, EC 5.4.2.12). Catalysed by 2,3-bisphosphoglycerate-independent phosphoglycerate mutase: gpmI (KSS91_02185).
Ammonia <=> Carbamoyl phosphate. ATP + Ammonia + HCO3- <=> ADP + Carbamoyl phosphate + H2O (R00150, EC 2.7.2.2). Catalysed by carbamate kinase: arcC (KSS91_22900).
Ammonia <=> L-Glutamine. L-Glutamine + H2O <=> L-Glutamate + Ammonia (R00256, EC 3.5.1.38, 6.3.5.5). Catalysed by carbamoyl-phosphate synthase large subunit: carB; carbamoyl-phosphate synthase small subunit: carA; glutamin-(asparagin-)ase: KSS91_09885.
L-Proline <=> (S)-1-Pyrroline-5-carboxylate. L-Proline + NAD+ <=> (S)-1-Pyrroline-5-carboxylate + NADH + H+ (R01248, EC 1.5.1.2). Catalysed by pyrroline-5-carboxylate reductase: KSS91_27140.
L-Proline <=> (S)-1-Pyrroline-5-carboxylate. L-Proline + NADP+ <=> (S)-1-Pyrroline-5-carboxylate + NADPH + H+ (R01251, EC 1.5.1.2). Catalysed by pyrroline-5-carboxylate reductase: KSS91_27140.
L-Proline <=> (S)-1-Pyrroline-5-carboxylate. L-Proline + Quinone <=> (S)-1-Pyrroline-5-carboxylate + Hydroquinone (R01253, EC 1.5.5.2). Catalysed by RHH-type transcriptional regulator, proline utilization regulon repressor / proline dehydrogenase / delta 1-pyrroline-5-carboxylate dehydrogenase: putA (KSS91_02790).
ATP + Glycerol <=> ADP + sn-Glycerol 3-phosphate (R00847, EC 2.7.1.30). Catalysed by glycerol kinase: glpK (KSS91_23585).
Links D-Glyceraldehyde and D-Glycerate. D-Glyceraldehyde + NAD+ + H2O <=> D-Glycerate + NADH + H+ (R01752, EC 1.2.1.3). Catalysed by aldehyde dehydrogenase (NAD+): KSS91_15365, KSS91_15420.
Links Triacylglycerol and 1,2-Diacyl-sn-glycerol. Triacylglycerol + H2O <=> 1,2-Diacyl-sn-glycerol + Fatty acid (R02250, EC 3.1.1.3). Catalysed by triacylglycerol lipase: KSS91_03385, KSS91_13005.
CDP-diacylglycerol <=> Phosphatidylserine. CDP-diacylglycerol + L-Serine <=> CMP + Phosphatidylserine (R01800, EC 2.7.8.8). Catalysed by CDP-diacylglycerol---serine O-phosphatidyltransferase: pssA (KSS91_15595); CDP-diacylglycerol---serine O-phosphatidyltransferase: pssA (KSS91_24565).
Phosphatidylserine <=> Phosphatidylethanolamine. Phosphatidylserine <=> Phosphatidylethanolamine + CO2 (R02055, EC 4.1.1.65). Catalysed by phosphatidylserine decarboxylase: psd (KSS91_03045).
Phosphatidate <=> CDP-diacylglycerol. CTP + Phosphatidate <=> Diphosphate + CDP-diacylglycerol (R01799, EC 2.7.7.41). Catalysed by phosphatidate cytidylyltransferase: KSS91_06330.
CDP-diacylglycerol <=> Phosphatidylcholine. CDP-diacylglycerol + Choline <=> CMP + Phosphatidylcholine (R05794, EC 2.7.8.24). Catalysed by phosphatidylcholine synthase: KSS91_11065.
Phosphatidate <=> 1-Acyl-sn-glycerol 3-phosphate. Phosphatidate + CoA <=> 1-Acyl-sn-glycerol 3-phosphate + Acyl-CoA (R02241, EC 2.3.1.51). Catalysed by 1-acyl-sn-glycerol-3-phosphate acyltransferase: KSS91_00720, KSS91_19965.
1,2-Diacyl-sn-glycerol <=> Phosphatidate. ATP + 1,2-Diacyl-sn-glycerol <=> ADP + Phosphatidate (R02240, EC 2.7.1.107). Catalysed by diacylglycerol kinase (ATP): KSS91_06525.
ADP <=> ATP. ATP + NDP <=> ADP + Nucleoside triphosphate (R00331, EC 2.7.4.6). Catalysed by nucleoside-diphosphate kinase: ndk (KSS91_05525).
L-Glutamate 5-semialdehyde <=> L-Glutamyl 5-phosphate. L-Glutamate 5-semialdehyde + Orthophosphate + NADP+ <=> L-Glutamyl 5-phosphate + NADPH + H+ (R03313, EC 1.2.1.41). Catalysed by glutamate-5-semialdehyde dehydrogenase: KSS91_16695, KSS91_25445.
N-Acetyl-L-glutamate 5-semialdehyde <=> N-Acetyl-L-glutamate 5-phosphate. N-Acetyl-L-glutamate 5-semialdehyde + Orthophosphate + NADP+ <=> N-Acetyl-L-glutamate 5-phosphate + NADPH + H+ (R03443, EC 1.2.1.38). Catalysed by N-acetyl-gamma-glutamyl-phosphate reductase: argC (KSS91_26090).
L-Ornithine <=> Putrescine. L-Ornithine <=> Putrescine + CO2 (R00670, EC 4.1.1.17). Catalysed by ornithine decarboxylase: KSS91_04495, speF (KSS91_16950).
S-Adenosylmethioninamine + Putrescine <=> Spermidine. S-Adenosylmethioninamine + Putrescine <=> 5'-Methylthioadenosine + Spermidine (R01920, EC 2.5.1.16). Catalysed by spermidine synthase: KSS91_15820, speE (KSS91_20020).

This pathway is Biosynthesis of secondary metabolites - Pseudomonas azerbaijanorientalis.
KEGG pathway paze01110
